Cardiolipin Biosynthesis CL(14:0/18:4(6Z,9Z,12Z,15Z)/18:4(6Z,9Z,12Z,15Z)/22:6(4Z,7Z,10Z,13Z,16Z,19Z)) (SMP0201380, PW203073)

Organism: Homo sapiens
Category: Metabolic

Description:
Cardiolipin (CL) is an important component of the inner mitochondrial membrane where it constitutes about 20% of the total lipid composition. It is essential for the optimal function of numerous enzymes that are involved in mitochondrial energy metabolism (Wikipedia). Cardiolipin biosynthesis occurs mainly in the mitochondria, but there also exists an alternative synthesis route for CDP-diacylglycerol that takes place in the endoplasmic reticulum. This second route may supplement this pathway. All membrane-localized enzymes are coloured dark green in the image. First, dihydroxyacetone phosphate (or glycerone phosphate) from glycolysis is used by the cytosolic enzyme glycerol-3-phosphate dehydrogenase [NAD(+)] to synthesize sn-glycerol 3-phosphate. Second, the mitochondrial outer membrane enzyme glycerol-3-phosphate acyltransferase esterifies an acyl-group to the sn-1 position of sn-glycerol 3-phosphate to form 1-acyl-sn-glycerol 3-phosphate (lysophosphatidic acid or LPA). Third, the enzyme 1-acyl-sn-glycerol-3-phosphate acyltransferase converts LPA into phosphatidic acid (PA or 1,2-diacyl-sn-glycerol 3-phosphate) by esterifying an acyl-group to the sn-2 position of the glycerol backbone. PA is then transferred to the inner mitochondrial membrane to continue cardiolipin synthesis. Fourth, magnesium-dependent phosphatidate cytidylyltransferase catalyzes the conversion of PA into CDP-diacylglycerol. Fifth, CDP-diacylglycerol--glycerol-3-phosphate 3-phosphatidyltransferase synthesizes phosphatidylglycerophosphate (PGP). Sixth, phosphatidylglycerophosphatase and protein-tyrosine phosphatase dephosphorylates PGP to form phosphatidylglycerol (PG). Last, cardiolipin synthase catalyzes the synthesis of cardiolipin by transferring a phosphatidyl group from a second CDP-diacylglycerol to PG. It requires a divalent metal cation cofactor.

Reactions among these elements:
1. Dihydroxyacetone phosphate + NADH => Glycerol 3-phosphate + NAD; catalysed by Glycerol-3-phosphate dehydrogenase [NAD(+)], cytoplasmic (GPD1)
2. Tetradecanoyl-CoA  + Glycerol 3-phosphate => Coenzyme A + LysoPA(14:0/0:0); catalysed by Glycerol-3-phosphate acyltransferase (GPAM), glycerol-3-phosphate acyltransferase
3. LysoPA(14:0/0:0) + Stearidonoyl-CoA => Coenzyme A + PA(14:0/18:4(6Z,9Z,12Z,15Z)); catalysed by 1-Acyl-sn-glycerol-3-phosphate acyltransferase epsilon

Proteins:
Glycerol-3-phosphate dehydrogenase [NAD(+)], cytoplasmic (GPD1, P21695); 1-Acyl-sn-glycerol-3-phosphate acyltransferase epsilon (AGPAT5, Q9NUQ2); Phosphatidate cytidylyltransferase 2 (CDS2, O95674); CDP-diacylglycerol--glycerol-3-phosphate 3-phosphatidyltransferase, mitochondrial (PGS1, Q32NB8); Phosphatidylglycerophosphatase and protein-tyrosine phosphatase 1 (PTPMT1, Q8WUK0); Cardiolipin synthase (CRLS1, Q9UJA2); Glycerol-3-phosphate acyltransferase

Genes in the diagram:
GPAM

Metabolites:
Coenzyme A; Cytidine monophosphate; Cytidine triphosphate; Dihydroxyacetone phosphate; Glycerol 3-phosphate; Hydrogen Ion; LysoPA(14:0/0:0); NAD; NADH; PA(14:0/18:4(6Z,9Z,12Z,15Z)); PG(16:0/16:0); Phosphate; Pyrophosphate; Stearidonoyl-CoA; Tetradecanoyl-CoA ; Water

References:
PMID 16678169, PMID 21173190, PMID 22409430, PMID 18238778, PMID 24549054, PMID 7772607, PMID 14702039, PMID 17974005